AGORA2 Enterococcus faecium TC 6: Sphingolipid metabolism
Organism: Enterococcus faecium TC 6
8 reactions and 13 genes.

1. N-Acetyl-D-galactosaminyl-(N-acetylneuraminyl)-D-galactosyl-D-glucosylceramide Hydrolase
   N-Acetyl-D-galactosaminyl-1,4-beta-N-acetylneuraminyl-2,3-alpha-D- galactosyl-1,4-beta-D-glucosylceramide + Water <=> N-acetylneuraminate + GA2  (cytosol)
   Genes: EFZG_RS14660 or EFZG_RS12210 or EFZG_RS15715 or EFZG_RS08620 or WP_002298835.1 or EFZG_RS17545

2. (N-Acetylneuraminyl)-D-galactosyl-D-glucosylceramide hydrolase
   beta-D-Galactosyl-1,4-beta-D-glucosylceramide + N-acetylneuraminate <=> alpha-N-acetylneuraminosyl-(2->3)-beta-D-galactosyl-(1->4)-beta-D-glucosylceramide(1-) + Water  (cytosol)
   Genes: EFZG_RS15715 or EFZG_RS08620 or EFZG_RS14660 or EFZG_RS12210 or EFZG_RS17545 or WP_002298835.1

3. beta-D-Galactosyl-1,4-beta-D-glucosylceramide galactohydrolase
   beta-D-Galactosyl-1,4-beta-D-glucosylceramide + Water <=> D-Galactose + D-glucosyl-N-acylsphingosine  (cytosol)
   Genes: E6A31_RS07475 [WP_002289516.1] or EFZG_RS07350

4. Digalactosylceramide galactohydrolase
   Digalactosylceramide + Water <=> D-Galactose + D-galactosyl-N-acylsphingosine  (cytosol)
   Genes: WP_002296810.1 or WP_002296814.1

5. beta-D-Galactosyl-1,4-beta-D-glucosylceramide galactohydrolase
   beta-D-Galactosyl-1,4-beta-D-glucosylceramide + Water <=> beta D-Galactose + D-glucosyl-N-acylsphingosine  (cytosol)
   Genes: E6A31_RS07475 [WP_002289516.1] or EFZG_RS07350

6. Sphingomyelin Phosphodiesterase, EC 3.1.4.12
   Water + sphingomyelin betaine => choline phosphate(1-) + N-acylsphingosine + proton  (cytosol)
   Genes: EFZG_RS17785 or WP_002297851.1

7. Sialidase, Cytosol (Neu2)
   N-acetylneuraminosyl-D-galactosyl-N-acetyl-D-galactosaminyl-(N-acetylneuraminosyl)-D-galactosyl-D-glucosylceramide dianion + Water => N-acetylneuraminate + ganglioside GM1  (cytosol)
   Genes: EFZG_RS12210 or EFZG_RS14660 or EFZG_RS08620 or EFZG_RS15715 or WP_002298835.1 or EFZG_RS17545

8. Serine C-Palmitoyltransferase, EC 2.3.1.50
   proton + Palmitoyl-CoA (n-C16:0CoA) + L-serine => (2S)-1-hydroxy-3-oxooctadecan-2-aminium + Carbon dioxide + Coenzyme A  (cytosol)
   Genes: pflB [WP_002289265.1]